One subsystem of AGORA2 Salmonella enterica subsp enterica serovar Montevideo str 42N, a genome-scale metabolic model of Salmonella enterica subsp enterica serovar Montevideo str 42N, version 2.01: 8 reactions and 9 genes.

reaction | equation | compartment | EC | gene rule | PMID
alpha-L-fucoside fucohydrolase | alpha-L-Fucoside + H2O <-> L-fucose + alcohol | cytosol | - | WP_000024780.1 | -
CMP-N-acetylneuraminate:alpha-N-acetylneuraminyl-2,3-beta-D-galactoside alpha-2,8-N-acetylneuraminyltransferase | CMP-N-acetyl-beta-neuraminate(2-) + alpha-N-acetylneuraminosyl-(2->3)-beta-D-galactosyl-(1->4)-beta-D-glucosylceramide(1-) <-> CMP + GD3 + H+ | cytosol | - | SEEM42N_RS25455 or WP_000348074.1 | -
CMP-N-acetylneuraminate:alpha-N-acetylneuraminyl-2,3-beta-D-galactoside alpha-2,8-N-acetylneuraminyltransferase | alpha-N-Acetylneuraminyl-2,3-beta-D-galactosyl-R + CMP-N-acetyl-beta-neuraminate(2-) <-> alpha-N-Acetylneuraminyl-2,8-alpha-N-acetylneuraminyl-2,3-beta-D- galactosyl-R + CMP + H+ | cytosol | - | SEEM42N_RS25455 or WP_000348074.1 | -
Acylneuraminyl hydrolase | N-acetylneuraminate + GT1b <-> GQ1 + H2O | cytosol | - | WP_000871554.1 or SEEM42N_RS37945 | -
Acylneuraminyl hydrolase | N-acetylneuraminate + D-galactosyl-N-acylsphingosine + H+ <-> N-Acetylneuraminyl-Galactosylceramide + H2O | cytosol | - | SEEM42N_RS37945 or WP_000871554.1 | -
beta-L-galactose-1-phosphate phosphohydrolase | D-galactopyranose 1-phosphate + H2O <-> L-Galactose + phosphate | cytosol | - | WP_000830105.1 | -
Dolichyl-beta-D-mannosyl-phosphate dolichylphosphohydrolase | Dolichyl phosphate D-mannose, human liver homolog + 10 H2O <-> dolichyl phosphate(2-) + 10 H+ + 10 D-Mannose | cytosol | - | WP_000595625.1 | -
UDP-alpha-D-galactose:D-galactosyl-(1->4)-beta-D-glucosyl-R 3-beta-galactosyltransferase | D-Galactosyl-1,4-beta-D-glucosyl-R + UDP-D-galactose(2-) <-> D-Galactosyl-1,3-beta-D-galactosyl-1,4-beta-D-glucosyl-R + H+ + UDP | cytosol | - | WP_000226531.1 or SEEM42N_RS36925 | -

Genes: WP_000024780.1, SEEM42N_RS25455, WP_000348074.1, WP_000871554.1, SEEM42N_RS37945, WP_000830105.1, WP_000595625.1, WP_000226531.1, SEEM42N_RS36925

Subsystem: N-glycan degradation